A KEGG organism pathway
Organism: Thiomicrospira sp. S5 (Prokaryotes > Bacteria > other Gammaproteobacteria > Thiomicrospira)
Genes are placed on KEGG's reference pathway by orthology. The organism may not use every step.

Reactions
- 2-Carboxy-2,5-dihydro-5-oxofuran-2-acetate => 2-Oxo-2,3-dihydrofuran-5-acetate. 2-Carboxy-2,5-dihydro-5-oxofuran-2-acetate <=> 2-Oxo-2,3-dihydrofuran-5-acetate + CO2 (R03470, EC 4.1.1.44). Catalysed by 4-carboxymuconolactone decarboxylase: AYJ59_12450.
- 1-Hydroxymethylnaphthalene => 1-Naphthaldehyde. 1-Hydroxymethylnaphthalene + NAD+ <=> 1-Naphthaldehyde + NADH + H+ (R06917, EC 1.1.1.1). Catalysed by S-(hydroxymethyl)glutathione dehydrogenase / alcohol dehydrogenase: AYJ59_07630.
- (2-Naphthyl)methanol => 2-Naphthaldehyde. (2-Naphthyl)methanol + NAD+ <=> 2-Naphthaldehyde + NADH + H+ (R06927, EC 1.1.1.1). Catalysed by S-(hydroxymethyl)glutathione dehydrogenase / alcohol dehydrogenase: AYJ59_07630.

Name of this pathway: Degradation of aromatic compounds - Thiomicrospira sp. S5
KEGG pathway thio01220
Class: Pathway map
